A KEGG organism pathway
Organism: Streptococcus pyogenes Alab49 (serotype M53) (Prokaryotes > Bacteria > Bacilli > Streptococcus)
Derived from the reference map by orthology, which does not show that the pathway is active here.

Reactions
* Acrylamide => Acrylic acid. Acrylic acid + Ammonia <=> Acrylamide + H2O (R05551, EC 3.5.1.4). Catalysed by amidase: SPYALAB49_000732, SPYALAB49_001682.
* 3-Vinylcatechol => 2-Hydroxy-6-oxoocta-2,4,7-trienoate. 3-Vinylcatechol + Oxygen <=> 2-Hydroxy-6-oxoocta-2,4,7-trienoate (R05404, EC 1.13.11.2). Catalysed by catechol 2,3-dioxygenase: SPYALAB49_001770.
* 2-Phenylacetamide => Phenylacetic acid. 2-Phenylacetamide + H2O <=> Phenylacetic acid + Ammonia (R02540, EC 3.5.1.4). Catalysed by amidase: SPYALAB49_000732, SPYALAB49_001682.

Name of this pathway: Styrene degradation - Streptococcus pyogenes Alab49 (serotype M53)
KEGG pathway stz00643
Class: Metabolism > Xenobiotics biodegradation and metabolism
